Fructose and mannose metabolism in Saccharomyces cerevisiae
Subsystem of Lahtvee2016 - Automatically generated model for S. cerevisiae - etoh20_3 (BioModels MODEL1511100002), a genome-scale metabolic model of Saccharomyces cerevisiae. It holds 5 reactions.

reaction | equation | compartment | EC | gene rule | PMID
Mannose-6-phosphate isomerase | D-mannose 6-phosphate <-> beta-D-fructofuranose 6-phosphate | cytosol | 5.3.1.8 | - | -
6-phosphofructo-2-kinase 1 | ATP + beta-D-fructofuranose 6-phosphate -> ADP + D-fructose 2,6-bisphosphate | cytosol | 2.7.1.105 | - | -
Fructose-2,6-bisphosphatase | D-fructose 2,6-bisphosphate + H2O -> beta-D-fructofuranose 6-phosphate + phosphate | cytosol | 3.1.3.46 | - | -
Phosphomannomutase | D-mannose 6-phosphate <-> D-mannose 1-phosphate | cytosol | 5.4.2.8 | - | -
Mannose-1-phosphate guanyltransferase | GTP + D-mannose 1-phosphate -> GDP-mannose + diphosphate | cytosol | 2.7.7.13 | - | -